reduced_model_CF_ZeLa_P6_Bio144 (LewisLabUCSD/iCHO3K): NAD METABOLISM
Organism: an organism or community that the file does not name
30 reactions and 47 genes.

- h2o + NADH → (R)-Nadhx(2-) in the mitochondrion. glyceraldehyde-3-phosphate dehydrogenase (NADH Repair), encoded by Gapdh.
- (R)-Nadhx(2-) → (6s)-6-beta-hydroxy-1,4,5,6-tetrahydronicotinamide-adenine dinucleotide in the mitochondrion. NAD(P)h_x epimerase, encoded by Naxe.
- atp c10h12n5o13p3 + (6s)-6-beta-hydroxy-1,4,5,6-tetrahydronicotinamide-adenine dinucleotide → H+ + NADH + adp c10h12n5o10p2 + phosphate in the mitochondrion. NAD(P)h_x dehydratase, encoded by Naxd.
- h2o + NADPH → (R)-Nadphx in the mitochondrion. glyceraldehyde-3-phosphate dehydrogenase (NADPH Repair), encoded by Gapdh.
- (R)-Nadphx → (S)-Nadphx in the mitochondrion. NAD(P)h_x epimerase, encoded by Naxe.
- atp c10h12n5o13p3 + (S)-Nadphx → H+ + NADPH + adp c10h12n5o10p2 + phosphate in the mitochondrion. NAD(P)h_x dehydratase, encoded by Naxd.
- NAD+ + atp c10h12n5o13p3 → H+ + NADP+ + adp c10h12n5o10p2 in the mitochondrion. NAD kinase, mitochondrial (EC 2.7.1.23), encoded by Nadk2.
- NAD+ + dgtp c10h12n5o13p3 ⇌ H+ + NADP+ + dgdp c10h12n5o10p2 in the cytosol. BiGGRxn81, encoded by Nadk2.
- h2o [mitochondrion] + NAD+ [mitochondrion] ⇌ H+ [mitochondrion] + adpribose c15h21n5o14p2 [cytosol] + nicotinamide [mitochondrion]. BiGGRxn71, encoded by Sirt4 or Sirt7 or Sirt3 or Sirt1 or Acer3 or Sirt5 or Sirt2 or Naaa.
- h2o + NADP+ ⇌ NAD+ + phosphate in the mitochondrion. BiGGRxn72, encoded by Ctdspl2 or Inpp5f or LOC100758638 or Ptpdc1 or Pxylp1 or Sgpp2 or Sacm1l or Fig4 or Plpp6 or LOC107977536 or LOC107977589.
- h2o + NADP+ → NAD+ + phosphate in the cytosol. Acid Phosphatase, encoded by Noct or Acp3.
- NAD+ + protein-l-arginine → H+ + protein-omega-n-(adenosine-5'-diphosphate-d-ribosyl)-l-arginine + nicotinamide in the cytosol. NAD+:Protein-L-Arginine ADP-D-Ribosyltransferase, encoded by Sirt6 or Art4 or Art1 or Art5.
- H+ + 5-phospho-alpha-d-ribose 1-diphosphate + nicotinamide → diphosphate + nmn c11h14n2o8p in the cytosol. NMN synthetase (EC 2.4.2.12), encoded by Nampt.
- atp c10h12n5o13p3 + H+ + nmn c11h14n2o8p ⇌ diphosphate + NAD+ in the cytosol. Nicotinamide-Nucleotide Adenylyltransferase, encoded by Nmnat3 or Nmnat2 or Nmnat2.
- s-adenosyl-l-methionine + nicotinamide → s-adenosyl-l-homocysteine + 1 methylnicotinamide c7h9n2o in the cytosol. Nicotinamide N-methyltransferase (EC 2.1.1.1), encoded by Nnmt.
- phosphate + n ribosylnicotinamide c11h15n2o5 ⇌ H+ + alpha-d-ribose 1-phosphate + nicotinamide in the cytosol. purine-nucleoside phosphorylase (EC 2.4.2, 2.4.2.1), encoded by Pnp.
- H+ + alpha-d-ribose 1-phosphate + nicotinate → phosphate + nicotinate d-ribonucleoside in the cytosol. nucleotide phosphatase (EC 2.4.2.1), encoded by Pnp.
- atp c10h12n5o13p3 + nicotinate d-ribonucleoside → H+ + adp c10h12n5o10p2 + nicotinate d-ribonucleotide in the cytosol. Nicotinate D-Ribonucleoside Kinase (EC 2.7.1.173), no gene assigned.
- atp c10h12n5o13p3 + h2o + 5-phospho-alpha-d-ribose 1-diphosphate + nicotinate ⇌ diphosphate + phosphate + adp c10h12n5o10p2 + nicotinate d-ribonucleotide in the cytosol. nicotinate phosphoribosyltransferase, encoded by Naprt.
- atp c10h12n5o13p3 + H+ + nicotinate d-ribonucleotide → diphosphate + deamino-nad+ in the cytosol. Nicotinate-Nucleotide Adenylyltransferase (EC 2.7.7.1, 2.7.7.18), encoded by Nmnat3 or Nmnat2 or Nmnat2 or Nmnat1.
- atp c10h12n5o13p3 + h2o + l-glutamine + deamino-nad+ → amp c10h12n5o7p + H+ + diphosphate + l-glutamate(1-) + NAD+ in the cytosol. NAD synthase (glutamine-hydrolysing) (EC 6.3.5.1), encoded by Nadsyn1.
- h2o + nicotinate d-ribonucleotide → phosphate + nicotinate d-ribonucleoside in the cytosol. Nicotinate D-Ribonucleotide Phosphohydrolase (EC 3.1.3.-, 3.1.3.5), encoded by Nt5e or Nt5c2 or Nt5c1a or Nt5c or Nt5c1b or Nt5c3a.
- atp c10h12n5o13p3 + NAD+ → H+ + NADP+ + adp c10h12n5o10p2 in the cytosol. NAD kinase (EC 2.7.1.23), encoded by Nadk.
- H+ + atp c10h12n5o13p3 + nmn c11h14n2o8p → NAD+ + diphosphate in the mitochondrion. Nicotinamide-Nucleotide Adenylyltransferase, Mitochondrial (EC 2.7.7.1, 2.7.7.18), encoded by Nmnat3.
- H+ + atp c10h12n5o13p3 + nmn c11h14n2o8p → diphosphate + NAD+ in the nucleus. nicotinamide-nucleotide adenylyltransferase (EC 2.7.7.1, 2.7.7.18), encoded by Nmnat1 or Nmnat2.
- H+ + atp c10h12n5o13p3 + nicotinate d-ribonucleotide → diphosphate + deamino-nad+ in the mitochondrion. Nicotinate-Nucleotide Adenylyltransferase, Mitochondrial (EC 2.7.7.1, 2.7.7.18), encoded by Nmnat3.
- H+ + atp c10h12n5o13p3 + nicotinate d-ribonucleotide → diphosphate + deamino-nad+ in the nucleus. nicotinate-nucleotide adenylyltransferase (EC 2.7.7.1, 2.7.7.18), encoded by Nmnat1.
- atp c10h12n5o13p3 + deamino-nad+ + ammonium → H+ + diphosphate + NAD+ + amp c10h12n5o7p in the nucleus. Deamido-NAD+:Ammonia Ligase (AMP-Forming), encoded by Nadsyn1.
- 2 H+ + 5-phospho-alpha-d-ribose 1-diphosphate + quinolinic acid → diphosphate + co2 + nicotinate d-ribonucleotide in the cytosol. nicotinate-nucleotide diphosphorylase (carboxylating) (EC 2.4.2.19), encoded by Qprt.
- atp c10h12n5o13p3 + n ribosylnicotinamide c11h15n2o5 → H+ + adp c10h12n5o10p2 + nmn c11h14n2o8p in the cytosol. ribosylnicotinamide kinase (EC 2.7.1.22), encoded by LOC100751894 or Nmrk2.

Genes: Gapdh, Nadk2, Naxe, Naxd, Sirt4, Sirt7, Sirt3, Sirt1, Acer3, Sirt5, Sirt2, Naaa, Ctdspl2, Inpp5f, LOC100758638, Ptpdc1, Pxylp1, Sgpp2, Sacm1l, Fig4, Plpp6, LOC107977536, LOC107977589, Noct, Acp3, Nadsyn1, Sirt6, Art4, Art1, Art5, Naprt, Nadk, Nmnat3, Nmnat1, Nmnat2, Nampt, Qprt, Nnmt, Pnp, Nt5e, Nt5c2, Nt5c1a, Nt5c, Nt5c1b, Nt5c3a, LOC100751894, Nmrk2